Pathway: Galactose metabolism - Pseudoalteromonas sp. A25
KEGG pathway psaz00052
Organism: Pseudoalteromonas sp. A25 (Prokaryotes > Bacteria > other Gammaproteobacteria > Pseudoalteromonas)
The steps and any description are KEGG's general ones. This genome's genes are matched to them by orthology.
Class: Metabolism > Carbohydrate metabolism

Reactions:
UDP-alpha-D-galactose <=> UDP-glucose. UDP-glucose <=> UDP-alpha-D-galactose (R00291, EC 5.1.3.2). Catalysed by UDP-glucose 4-epimerase: galE-1 (PA25_29210).
D-Galactonate => 2-Dehydro-3-deoxy-D-galactonate. D-Galactonate <=> 2-Dehydro-3-deoxy-D-galactonate + H2O (R03033, EC 4.2.1.6). Catalysed by galactonate dehydratase: PA25_06200.
D-Tagatose 6-phosphate <=> D-Tagatose 1,6-bisphosphate. D-Tagatose 6-phosphate + ATP <=> D-Tagatose 1,6-bisphosphate + ADP (R03236, EC 2.7.1.11). Catalysed by 6-phosphofructokinase 1: pfkA (PA25_08080).
D-Tagatose 6-phosphate <=> D-Tagatose 1,6-bisphosphate. CTP + D-Tagatose 6-phosphate <=> CDP + D-Tagatose 1,6-bisphosphate (R03237, EC 2.7.1.11). Catalysed by 6-phosphofructokinase 1: pfkA.
D-Tagatose 6-phosphate <=> D-Tagatose 1,6-bisphosphate. UTP + D-Tagatose 6-phosphate <=> UDP + D-Tagatose 1,6-bisphosphate (R03238, EC 2.7.1.11). Catalysed by 6-phosphofructokinase 1: pfkA.
D-Tagatose 6-phosphate <=> D-Tagatose 1,6-bisphosphate. ITP + D-Tagatose 6-phosphate <=> IDP + D-Tagatose 1,6-bisphosphate (R03239, EC 2.7.1.11). Catalysed by 6-phosphofructokinase 1: pfkA.
alpha-D-Glucose <=> alpha-D-Glucose 6-phosphate. ATP + alpha-D-Glucose <=> ADP + alpha-D-Glucose 6-phosphate (R01786, EC 2.7.1.2). Catalysed by glucokinase: glk (PA25_12540).
Sucrose => D-Glucose + D-Fructose. Sucrose + H2O <=> D-Fructose + D-Glucose (R00801, EC 3.2.1.20). Catalysed by alpha-glucosidase: susB (PA25_01970), algA (PA25_12410).
D-Glucose 1-phosphate <=> UDP-glucose. UTP + D-Glucose 1-phosphate <=> Diphosphate + UDP-glucose (R00289, EC 2.7.7.9). Catalysed by UTP--glucose-1-phosphate uridylyltransferase: galU_1 (PA25_10310), galU_2 (PA25_26200).
D-Glucose 1-phosphate <=> alpha-D-Glucose 6-phosphate (R00959, EC 5.4.2.2). Catalysed by phosphoglucomutase: pgm (PA25_15260).
